One subsystem of 585529.3 (emmamglass/ProbioticsAndWomensHealth), a genome-scale metabolic model of Corynebacterium genitalium ATCC 33030: 10 reactions and 21 genes.
The model file names no subsystems; reactions are grouped by the subsystem or pathway that their identifiers have in BiGG, VMH, KEGG or MetaCyc, so a group may be only a fragment of its pathway.
Identifiers like cmb:CSW64_18890 are KEGG genes, often of other species, which seem to stand in for this genome's matching genes.

1. (3R)-3-Hydroxybutanoyl-CoA hydro-lyase, EC 4.2.1.55
   (R)-3-Hydroxybutanoyl-CoA ⇌ Crotonyl-CoA + H2O  (cytosol)
   Genes: cmb:CSW64_18890

2. ICL, EC 4.1.3.1
   D-threo-Isocitric acid ⇌ Succinate + Glyoxalate  (cytosol)
   Genes: cmq:B840_03625

3. Glycolate dehydrogenase (NAD), EC 1.1.1.26, 1.1.1.29, 1.1.99.14
   NAD + Glycolate ⇌ NADH + Glyoxalate + H+  (cytosol)
   Genes: hrr:HZS55_10680

4. CAT, EC 1.11.1.21, 1.11.1.6
   2 H2O2 → 2 H2O + O2  (cytosol)
   Genes: bson:S101395_04896 or csan:E3227_03340

5. Phosphoglycolate Phosphatase, Glyoxysomal, EC 3.1.3.18
   2-Phosphoglycolate + H2O → Phosphate + Glycolate  (cytosol)
   Genes: cgy:CGLY_10085 or chn:A605_09985

6. (S)-2-Hydroxy-Acid Oxidase, EC 1.1.3.15
   Glycolate + O2 → H2O2 + Glyoxalate  (cytosol)
   Genes: prl:BCB70_00490 or pbut:DTO10_04870

7. Oxalate Decarboxylase, EC 4.1.1.2
   Oxalate + H+ → CO2 + Formate  (cytosol)
   Genes: rpt:Rpal_1526

8. Nad+ Oxidoreductase, EC 1.17.1.9, 1.2.1.2
   NAD + Formate → NADH + CO2  (cytosol)
   Genes: cfm:BJL90_09760

9. Formyltetrahydrofolate Hydrolase, EC 3.5.1.10
   H2O + 10-Formyltetrahydrofolate ⇌ Formate + H+ + Tetrahydrofolate  (cytosol)
   Genes: nph:NP_5006A

10. Aminomethyltransferase, EC 1.4.4.2, 1.8.1.4, 2.1.2.10
   NAD + Glycine + Tetrahydrofolate ⇌ NADH + CO2 + NH3 + 5-10-Methylenetetrahydrofolate  (cytosol)
   Genes: nio:NITINOP_1918 or cuv:CUREI_00915 or nsr:NS506_03143 or kan:IMCC3317_47200 or toc:Toce_0808 or cstr:CBE89_04885 or lil:LA_2115 or csan:E3227_07380 or cgv:CGLAU_08615

Genes: prl:BCB70_00490, pbut:DTO10_04870, cmb:CSW64_18890, nio:NITINOP_1918, cuv:CUREI_00915, nsr:NS506_03143, kan:IMCC3317_47200, toc:Toce_0808, cstr:CBE89_04885, lil:LA_2115, csan:E3227_07380, cgv:CGLAU_08615, cmq:B840_03625, bson:S101395_04896, csan:E3227_03340, cgy:CGLY_10085, chn:A605_09985, hrr:HZS55_10680, cfm:BJL90_09760, rpt:Rpal_1526, nph:NP_5006A

Subsystem: Glyoxylate and dicarboxylate metabolism